Phenylalanine metabolism in Leptospirillum ferrooxidans (strain C2-3)
Subsystem of Path2Models BMID000000140604, a genome-scale metabolic model of Leptospirillum ferrooxidans (strain C2-3). It holds 5 reactions and 4 genes.
The model assigns no subsystems; reactions are grouped by the KEGG pathway of their KEGG reaction, so a group may be only a fragment of its pathway. Arrows are two-way because the pipeline did not curate directions.

- 2-oxoglutarate + L-phenylalanine <=> keto-phenylpyruvate + L-glutamate in the intracellular. L-Phenylalanine:2-oxoglutarate aminotransferase (EC 2.6.1.1, 2.6.1.24, 2.6.1.42, 2.6.1.5, 2.6.1.57, 2.6.1.58, 2.6.1.60, 2.6.1.7, 2.6.1.9), encoded by LFE_0819 or LFE_2028 or LFE_1402. KEGG R00694.
- H2O + NAD(+) + L-phenylalanine <=> H(+) + NADH(2-) + NH4(+) + keto-phenylpyruvate in the intracellular. L-phenylalanine:NAD+ oxidoreductase (deaminating) (EC 1.4.1.20, 1.4.1.9), encoded by LFE_0819 or LFE_1402 or LFE_2028. KEGG R00688.
- H(+) + NADH(2-) + 3-oxoadipyl-CoA(5-) <=> 3-hydroxyadipyl-CoA + NAD(+) in the intracellular. (S)-3-hydroxyacyl-CoA:NAD+ oxidoreductase (EC 1.1.1.157, 1.1.1.35), encoded by LFE_0939. KEGG R06941.
- H2O + dioxygen + L-phenylalanine <=> NH4(+) + keto-phenylpyruvate + hydrogen peroxide in the intracellular. L-Phenylalanine:oxygen oxidoreductase (deaminating) (EC 1.4.3.2), encoded by LFE_0819 or LFE_1402 or LFE_2028. KEGG R00689.
- pyruvate + L-phenylalanine <=> keto-phenylpyruvate + L-alanine zwitterion in the intracellular. L-phenylalanine:pyruvate aminotransferase (EC 2.6.1.58), encoded by LFE_0819 or LFE_1402 or LFE_2028. KEGG R00692.